Folate biosynthesis in Yersinia enterocolitica subsp. palearctica serotype O:3 (strain DSM 13030 / CIP 106945 / Y11)
Subsystem of Path2Models BMID000000142626, a genome-scale metabolic model of Yersinia enterocolitica subsp. palearctica serotype O:3 (strain DSM 13030 / CIP 106945 / Y11). It holds 27 reactions and 18 genes.
The model assigns no subsystems; reactions are grouped by the KEGG pathway of their KEGG reaction, so a group may be only a fragment of its pathway. Arrows are two-way because the pipeline did not curate directions.

- H(+) + NADH(2-) + folate <=> dihydrofolate(2-) + NAD(+) in the intracellular. dihydrofolate:NAD+ oxidoreductase (EC 1.5.1.3), encoded by folA [Y11_38571].
- H(+) + NADH(2-) + dihydrofolate(2-) <=> (6S)-5,6,7,8-tetrahydrofolate + NAD(+) in the intracellular. 5,6,7,8-tetrahydrofolate:NAD+ oxidoreductase (EC 1.5.1.3), encoded by folA [Y11_38571].
- 2 H(+) + 2 NADH(2-) + folate <=> (6S)-5,6,7,8-tetrahydrofolate + 2 NAD(+) in the intracellular. 5,6,7,8-tetrahydrofolate:NAD+ oxidoreductase (EC 1.5.1.3), encoded by folA [Y11_38571].
- H(+) + dihydrofolate(2-) + NADPH <=> NADP(+) + (6S)-5,6,7,8-tetrahydrofolate in the intracellular. 5,6,7,8-tetrahydrofolate:NADP+ oxidoreductase (EC 1.5.1.3), encoded by folA [Y11_38571].
- H(+) + NADPH + folate <=> dihydrofolate(2-) + NADP(+) in the intracellular. dihydrofolate:NADP+ oxidoreductase (EC 1.5.1.3), encoded by folA [Y11_38571].
- H(+) + dihydrofolate(2-) + ADP + phosphate <=> ATP + L-glutamate + 7,8-dihydropteroate in the intracellular. 7,8-dihydropteroate:L-glutamate ligase (ADP-forming) (EC 6.3.2.12, 6.3.2.17), encoded by folC [Y11_01821].
- 2-Amino-4-hydroxy-6-hydroxymethyl-7,8-dihydropteridine diphosphate + 4-aminobenzoate <=> diphosphate(3-) + 7,8-dihydropteroate in the intracellular. 2-amino-4-hydroxy-6-hydroxymethyl-7,8-dihydropteridine-diphosphate:4-aminobenzoate 2-amino-4-hydroxydihydropteridine-6-methenyltransferase (EC 2.5.1.15), encoded by folP [Y11_36661].
- H2O + 7,8-dihydropteroate <=> 4-aminobenzoate + 2-amino-6-(hydroxymethyl)-7,8-dihydropteridin-4-ol in the intracellular. 2-amino-4-hydroxy-6-hydroxymethyl-7,8-dihydropteridine:4-aminobenzoate 2-amino-4-hydroxydihydropteridine-6-methenyltransferase (EC 2.5.1.15), encoded by folP [Y11_36661].
- H(+) + 2-Amino-4-hydroxy-6-hydroxymethyl-7,8-dihydropteridine diphosphate + AMP <=> ATP + 2-amino-6-(hydroxymethyl)-7,8-dihydropteridin-4-ol in the intracellular. ATP:2-amino-4-hydroxy-6-hydroxymethyl-7,8-dihydropteridine 6'-pyrophosphotransferase (EC 2.7.6.3), encoded by folK [Y11_39541].
- 7,8-dihydroneopterin <=> glycolaldehyde + 2-amino-6-(hydroxymethyl)-7,8-dihydropteridin-4-ol in the intracellular. 2-amino-4-hydroxy-6-(D-erythro-1,2,3-trihydroxypropyl)-7,8-dihydropteridine glycolaldehyde-lyase (EC 4.1.2.25), encoded by folB [Y11_25041].
- H(+) + pyruvate + 4-aminobenzoate <=> 4-amino-4-deoxychorismate(1-) in the intracellular. 4-amino-4-deoxychorismate pyruvate-lyase (EC 4.1.3.38), encoded by pabC [Y11_05311].
- chorismate(2-) + L-glutamine zwitterion <=> 4-amino-4-deoxychorismate(1-) + L-glutamate in the intracellular. chorismate:L-glutamine aminotransferase (EC 2.6.1.85), encoded by pabB [Y11_06371] or Y11_RS15335 [Y11_32521].
- Tetrahydrofolyl-[Glu](n) + ATP + L-glutamate <=> Tetrahydrofolyl-[Glu](n) + ADP + phosphate in the intracellular. Tetrahydrofolyl-[Glu](n):L-glutamate gamma-ligase (ADP-forming) (EC 6.3.2.17), encoded by folC [Y11_01821].
- ATP + (6S)-5,6,7,8-tetrahydrofolate + L-glutamate <=> a tetrahydrofolate-glutamate + ADP + phosphate in the intracellular. Tetrahydrofolate:L-glutamate gamma-ligase (ADP-forming) (EC 6.3.2.17), encoded by folC [Y11_01821].
- H2O + GTP <=> diphosphate(3-) + cyclic pyranopterin monophosphate hydrate in the intracellular. GTP 8,9-lyase (cyclic pyranopterin monophosphate-forming) (EC 4.1.99.18), encoded by moaC [Y11_18081] or moaA [Y11_18091].
- cyclic pyranopterin monophosphate hydrate + 2 a sulfur acceptor <=> Molybdopterin in the intracellular. R09395, encoded by moaE [Y11_18061] or moaD [Y11_18071].
- 2 H(+) + 2 NADPH + folate <=> 2 NADP(+) + (6S)-5,6,7,8-tetrahydrofolate in the intracellular. 5,6,7,8-tetrahydrofolate:NADP+ oxidoreductase (EC 1.5.1.3), encoded by folA [Y11_38571].
- 3 H(+) + 7-cyano-7-deazaguanine + 2 NADPH <=> 7-ammoniomethyl-7-deazaguanine + 2 NADP(+) in the intracellular. 7-aminomethyl-7-carbaguanine:NADP+ oxidoreductase (EC 1.7.1.13), encoded by queF [Y11_40931].
- H(+) + H2O + GTP <=> Formamidopyrimidine nucleoside triphosphate in the intracellular. GTP 8,9-hydrolase (EC 3.5.4.16), encoded by folE [Y11_17211].
- H2O + Formamidopyrimidine nucleoside triphosphate <=> 2 H(+) + formate + triaminopyrimidine triphosphate in the intracellular. formamidopyrimidine nucleoside triphosphate amidohydrolase (EC 3.5.4.16), encoded by folE [Y11_17211].
- H(+) + triaminopyrimidine triphosphate <=> 2,5-Diamino-6-(5'-triphosphoryl-3',4'-trihydroxy-2'-oxopentyl)- amino-4-oxopyrimidine in the intracellular. 2,5-Diaminopyrimidine nucleoside triphosphate mutase (EC 3.5.4.16), encoded by folE [Y11_17211].
- H(+) + H2O + 7,8-dihydroneopterin 3'-triphosphate(4-) <=> 2,5-Diamino-6-(5'-triphosphoryl-3',4'-trihydroxy-2'-oxopentyl)- amino-4-oxopyrimidine in the intracellular. 2-Amino-4-hydroxy-6-(erythro-1,2,3-trihydroxypropyl) dihydropteridine triphosphate hydrolase (EC 3.5.4.16), encoded by folE [Y11_17211].
- H(+) + H2O + 7-cyano-7-deazaguanine + ADP + phosphate <=> NH4(+) + ATP + 7-carboxy-7-deazaguanine in the intracellular. 7-carboxy-7-carbaguanine:ammonia ligase (ADP-forming) (EC 6.3.4.20), encoded by queC [Y11_20461].
- H(+) + 6-carboxy-5,6,7,8-tetrahydropterin <=> NH4(+) + 7-carboxy-7-deazaguanine in the intracellular. 6-carboxy-5,6,7,8-tetrahydropterin ammonia-lyase (EC 4.3.99.3), encoded by queE [Y11_22971].
- 3 H2O + 7,8-dihydroneopterin 3'-triphosphate(4-) <=> 2 H(+) + 3 phosphate + 7,8-dihydroneopterin in the intracellular. 2-Amino-4-hydroxy-6-(erythro-1,2,3-trihydroxypropyl) dihydropteridine triphosphate phosphohydrolase (alkaline optimum) (EC 3.1.3.1), encoded by phoA [Y11_09191].
- H(+) + triphosphate(4-) + 6-pyruvoyl-5,6,7,8-tetrahydropterin <=> H(+) + 7,8-dihydroneopterin 3'-triphosphate(4-) in the intracellular. 2-amino-4-hydroxy-6-(erythro-1,2,3-trihydroxypropyl) dihydropteridine triphosphate lyase (EC 4.2.3.12), encoded by queD [Y11_22931].
- H(+) + H2O + 7,8-dihydroneopterin 3'-triphosphate(4-) <=> 2 H(+) + 6-carboxy-5,6,7,8-tetrahydropterin + triphosphate(4-) + acetaldehyde in the intracellular. 7,8-dihydroneopterin 3'-triphosphate acetaldehyde-lyase (6-carboxy-5,6,7,8-tetrahydropterin and triphosphate-forming) (EC 4.1.2.50), encoded by queD [Y11_22931].